C_beijerinckii_791 (DriesClose/Validation-PaRMMoSaHN): methylerythritol phosphate pathway II
Organism: an organism or community that the file does not name
13 reactions and 8 genes.

- CTP + 2-C-methyl-D-erythritol4-phosphate <-> PPi + 4--cytidine5-diphospho-2-C-methyl-D-erythritol in the cytosol. CTP: 2-C-Methyl-D-erythritol 4-phosphate cytidylyltransferase (EC 2.7.7.60), encoded by HFBJIN_00805. KEGG R05633; MetaNetX MNXR96807.
- ATP + 4--cytidine5-diphospho-2-C-methyl-D-erythritol -> H+ + ADP + 2-phospho-4--cytidine5-diphospho-2-C-methyl-D-erythritol in the cytosol. ATP:4-(Cytidine 5'-diphospho)-2-C-methyl-D-erythritol 2-phosphotransferase (EC 2.7.1.148), encoded by HFBJIN_02250. KEGG R05634; MetaNetX MNXR96558.
- 2-phospho-4--cytidine5-diphospho-2-C-methyl-D-erythritol -> CMP + 2-C-methyl-D-erythritol2-4-cyclodiphosphate in the cytosol. 2-Phospho-4-(cytidine 5'-diphospho)-2-C-methyl-D-erythritol CMP-lyase (cyclizing) (EC 4.6.1.12), encoded by HFBJIN_01505. KEGG R05637; MetaNetX MNXR101424.
- 2-C-methyl-D-erythritol2-4-cyclodiphosphate + Protein dithiol -> H2O + 1-Hydroxy-2-methyl-2-butenyl 4-diphosphate + Protein disulfide in the cytosol. (E)-4-hydroxy-3-methylbut-2-en-1-yl-diphosphate:protein-disulfide (EC 1.17.7.1, 1.17.4.3), encoded by HFBJIN_06730.
- H+ + NADPH + 1-Hydroxy-2-methyl-2-butenyl 4-diphosphate -> H2O + NADP + Isopentenyldiphosphate in the cytosol. isopentenyl-diphosphate:NAD(P)+ oxidoreductase (EC 1.17.7.4, 1.17.1.2), encoded by HFBJIN_13280.
- Isopentenyldiphosphate <-> DMAPP in the cytosol. Isopentenyl-diphosphate delta3-delta2-isomerase (EC 5.3.3.2), encoded by HFBJIN_15970. KEGG R01123; MetaNetX MNXR100796.
- H2O + NAD + DMAPP -> H+ + NADH + 1-Hydroxy-2-methyl-2-butenyl 4-diphosphate in the cytosol. 1-hydroxy-2-methyl-2-(E)-butenyl 4-diphosphate reductase (dmpp) (EC 1.17.7.4, 1.17.1.2), encoded by HFBJIN_13280.
- H+ + NADPH + 1-Hydroxy-2-methyl-2-butenyl 4-diphosphate -> H2O + NADP + DMAPP in the cytosol. dimethyallyl diphosphate:NADP+ oxidoreductase (EC 1.17.7.4, 1.17.1.2), encoded by HFBJIN_13280.
- H+ + NADH + 1-Hydroxy-2-methyl-2-butenyl 4-diphosphate -> H2O + NAD + Isopentenyldiphosphate in the cytosol. isopentenyl-diphosphate:NAD+ oxidoreductase (EC 1.17.7.4, 1.17.1.2), encoded by HFBJIN_13280.
- 2 H+ + 2-C-methyl-D-erythritol2-4-cyclodiphosphate + 2 Reducedferredoxin -> H2O + 1-Hydroxy-2-methyl-2-butenyl 4-diphosphate + 2 Oxidizedferredoxin in the cytosol. (E)-4-hydroxy-3-methylbut-2-enyl-diphosphate synthase (EC 1.17.7.3), encoded by HFBJIN_06730.
- H+ + Pyruvate + Glyceraldehyde3-phosphate -> CO2 + 1-deoxy-D-xylulose5-phosphate in the cytosol. 1-Deoxy-D-xylulose-5-phosphate pyruvate-lyase (carboxylating) (EC 2.2.1.7, 4.1.3.37), encoded by HFBJIN_08795. KEGG R05636; MetaNetX MNXR97831.
- NADP + 2-C-methyl-D-erythritol4-phosphate <-> H+ + NADPH + 1-deoxy-D-xylulose5-phosphate in the cytosol. 1-Deoxy-D-xylulose-5-phosphate isomeroreductase (EC 1.1.1.267), encoded by HFBJIN_06720. KEGG R05688; MetaNetX MNXR97830.
- Isopentenyl phosphate <-> DMAP in the cytosol. Isopentenyl phosphate isomerase (EC 5.3.3.2), encoded by HFBJIN_15970.